One subsystem of blankName (MetNetComp/sbml2escher), a genome-scale metabolic model of Homo sapiens: 34 reactions and 47 genes.

reaction | equation | compartment | EC | gene rule | PMID
Acetaldehyde:NAD+ oxidoreductase | acetaldehyde + H2O + NAD+ => acetate + 2 H+ + NADH | cytosol | 1.2.1.4, 1.2.1.5 | ALDH3B1 or ALDH3A1 or ALDH3B2 or ALDH1A3 | 11790142, 2060039, 2549038, 4387261, 8155713, 8328987
(S)-malate:NAD+ oxidoreductase (decarboxylating) | malate + NAD+ => CO2 + NADH + pyruvate | mitochondria | 1.1.1.38, 1.1.1.39 | ME2 or ME3 | 15989682, 16171388, 4407365, 4778267, 7757881, 8106447
Pyruvate:carbon-dioxide ligase (ADP-forming) | ATP + HCO3- + pyruvate => ADP + H+ + OAA + Pi | mitochondria | 6.4.1.1 | PC | 12437512, 7918683
GTP:oxaloacetate carboxy-lyase (adding GTP | GTP + OAA => CO2 + GDP + PEP | mitochondria | 4.1.1.32 | PCK2 | 11851336, 14505680, 728402, 8325643, 8645161
(S)-Lactate:NAD+ oxidoreductase | H+ + NADH + pyruvate <=> L-lactate + NAD+ | mitochondria | 1.1.1.27 | LDHB or LDHAL6B | 12042361, 17045662, 7449128, 9927705, 18253497
(S)-Malate:NADP+ oxidoreductase(oxaloacetate-decarboxylating) | malate + NADP+ => CO2 + NADPH + pyruvate | cytosol | 1.1.1.38, 1.1.1.40 | RWDD2A or ME1 | 15989682, 16171388, 1935931, 4407365, 4778267, 7757881, 8106447
(R)-Lactate:NAD+ oxidoreductase | D-lactate + NAD+ <=> H+ + NADH + pyruvate | cytosol | 1.1.2.4 | LDHD | -
(S)-Malate:NADP+ oxidoreductase(oxaloacetate-decarboxylating) | malate + NADP+ => CO2 + NADPH + pyruvate | mitochondria | 1.1.1.38, 1.1.1.40 | ME2 or ME3 | 15989682, 16171388, 1935931, 4407365, 4778267, 7757881, 8106447
Acetyl-CoA hydrolase | acetyl-CoA + H2O => acetate + CoA + H+ | cytosol | 3.1.2.1 | ACOT12 | 11322891, 12545200, 16951743, 34392, 6151837, 7696329
Acetyl-CoA hydrolase | acetyl-CoA + H2O => acetate + CoA + H+ | mitochondria | 3.1.2.1 | ACOT12 | 11322891, 12545200, 16951743, 34392, 6151837, 7696329
GTP:oxaloacetate carboxy-lyase (adding GTP | GTP + OAA => CO2 + GDP + PEP | cytosol | 4.1.1.32 | PCK1 | 11851336, 14505680, 728402, 8325643, 8645161
CTP:pyruvate 2-O-phosphotransferase | CDP + H+ + PEP => CTP + pyruvate | cytosol | 2.7.1.40 | PKM or PKLR | 1009117, 7154942
MAR08498 | acetone + H+ + NADPH + O2 => H2O + hydroxyacetone + NADP+ | cytosol | - | CYP2E1 | -
MAR08499 | H+ + hydroxyacetone + NADPH + O2 => 2 H2O + methylglyoxal + NADP+ | cytosol | - | CYP2E1 | -
(R)-S-Lactoylglutathione methylglyoxal-lyase (isomerizing) | GSH + methylglyoxal => (R)-S-lactoylglutathione | cytosol | 4.4.1.5 | GLO1 or GLOD4 | -
(R)-S-Lactoylglutathione hydrolase | (R)-S-lactoylglutathione + H2O => D-lactate + GSH + H+ | cytosol | 3.1.2.6 | HAGH or HAGHL | -
(R)-Lactate:ferricytochrome-c 2-oxidoreductase | D-lactate [cytosol] + 2 ferricytochrome C [mitochondria] => 2 ferrocytochrome C [mitochondria] + 2 H+ [cytosol] + pyruvate [cytosol] | several | 1.1.2.4 | LDHD or CYB5D1 | -
(R)-Lactaldehyde:NAD+ oxidoreductase (glutathione-formylating) | (R)-S-lactoylglutathione + H+ + NADH <=> D-lactaldehyde + GSH + NAD+ | cytosol | 1.1.1.1 | ADHFE1 or ADH6 or ADH1A or ADH7 or ADH1B or ADH5 or ADH4 or ADH1C | -
(R)-Lactaldehyde:NAD+ 2-oxidoreductase | D-lactaldehyde + H2O + NAD+ => D-lactate + 2 H+ + NADH | cytosol | 1.2.1.3 | ALDH3A2 or ALDH2 or ALDH1B1 or ALDH9A1 or ALDH7A1 | -
MAR08509 | D-lactaldehyde + H+ + NADPH => NADP+ + propane-1,2-diol | cytosol | 1.1.1.21, 1.1.1.2 | AKR7A2 or AKR1B1 or AKR1A1 | -
MAR08507 | NAD+ + propane-1,2-diol => D-lactaldehyde + H+ + NADH | cytosol | - | ADHFE1 or ADH6 or PTGR3 [ZADH2] or ADH1A or ADH7 or ADH1B or ADH5 or ADH4 or ADH1C | -
MAR08508 | NAD+ + propane-1,2-diol => H+ + lactaldehyde + NADH | cytosol | - | ADHFE1 or ADH6 or PTGR3 [ZADH2] or ADH1A or ADH7 or ADH1B or ADH5 or ADH4 or ADH1C | -
Propane-1,2-diol:NADP+ 1-oxidoreductase | H+ + lactaldehyde + NADPH => NADP+ + propane-1,2-diol | cytosol | 1.1.1.21 | AKR1B1 or AKR1B10 | -
MAR08503 | H2O + lactaldehyde + NAD+ => 2 H+ + L-lactate + NADH | cytosol | 1.2.1.4, 1.2.1.5 | ALDH3B1 or ALDH3A2 or ALDH3A1 or ALDH3B2 or ALDH9A1 or ALDH7A1 or ALDH1A3 | -
(S)-Lactate:ferricytochrome-c 2-oxidoreductase | 2 ferricytochrome C [mitochondria] + L-lactate [cytosol] => 2 ferrocytochrome C [mitochondria] + 2 H+ [cytosol] + pyruvate [cytosol] | several | 1.1.2.4 | LDHD or CYB5D1 | -
Lactaldehyde:NAD+ 1-oxidoreductase | H+ + methylglyoxal + NADH => lactaldehyde + NAD+ | cytosol | 1.1.1.21 | AKR1B1 or AKR1B10 | -
MAR08497 | H+ + methylglyoxal + NADPH => hydroxyacetone + NADP+ | cytosol | 1.1.1.21, 1.1.1.2 | AKR7A2 or AKR1B1 or AKR1A1 | -
MAR08500 | H+ + hydroxyacetone + NADPH => NADP+ + propane-1,2-diol | cytosol | 1.1.1.21, 1.1.1.2 | AKR7A2 or AKR1B1 or AKR1A1 | -
MAR08501 | H+ + methylglyoxal + NADPH => D-lactaldehyde + NADP+ | cytosol | 1.1.1.79, 1.1.1.81 | GRHPR | -
MAR08506 | H2O + lactaldehyde + NAD+ => 2 H+ + L-lactate + NADH | mitochondria | 1.2.1.3 | ALDH3A2 or ALDH2 or ALDH1B1 or ALDH9A1 or ALDH7A1 | -
(R)-S-Lactoylglutathione hydrolase | (R)-S-lactoylglutathione + H2O => D-lactate + GSH + H+ | mitochondria | 3.1.2.6 | HAGH or HAGHL | -
glycerone-phosphate phosphate-lyase (methylglyoxal-forming) | DHAP => methylglyoxal + Pi | cytosol | - | AUH | -
glycerone-phosphate phosphate-lyase (methylglyoxal-forming) | D-glyceraldehyde 3-phosphate => methylglyoxal + Pi | cytosol | 4.2.3.3 | - | -
Lactaldehyde Dehydrogenase, Mitochondrial | H2O + NAD+ + D-lactaldehyde => D-lactate + 2 H+ + NADH | mitochondria | 1.2.1.3 | ALDH18A1 or ALDH2 or ALDH5A1 or ALDH6A1 or ALDH1B1 or ALDH4A1 | 15987839, 2296157, 6487654

Genes: ALDH3B1, ALDH3A1, ALDH3B2, ALDH1A3, GLO1, GLOD4, AKR1B1, AKR1B10, HAGH, HAGHL, LDHD, CYB5D1, ME2, ME3, RWDD2A, ME1, ACOT12, PCK1, PCK2, PC, PKM, PKLR, AKR7A2, AKR1A1, CYP2E1, GRHPR, ADHFE1, ADH6, ADH1A, ADH7, ADH1B, ADH5, ADH4, ADH1C, ALDH3A2, ALDH9A1, ALDH7A1, ALDH2, ALDH1B1, PTGR3, AUH, LDHB, LDHAL6B, ALDH18A1, ALDH5A1, ALDH6A1, ALDH4A1

Subsystem: Pyruvate metabolism